Pathway: Cationic antimicrobial peptide (CAMP) resistance - Streptococcus suis P1/7 (serotype 2)
KEGG pathway ssi01503
Organism: Streptococcus suis P1/7 (serotype 2) (Prokaryotes > Bacteria > Bacilli > Streptococcus)
Genes are placed on KEGG's reference pathway by orthology. The organism may not use every step.
Class: Human Diseases > Drug resistance: antimicrobial

[Interactions and regulation (reference wiring, genes placed by orthology)]
  dltD binds dltB.
  dltC binds D-Alanine.

[Genes]
  SSU1127: putative N-acetylmuramoyl-L-alanine amidase [K01448; EC 3.5.1.28]
  htrA (SSU1968): serine protease [K04771; EC 3.4.21.107]
  SSU1177: putative cyclophilin type peptidyl-prolyl cis-trans isomerase [K03767; EC 5.2.1.8]
  dltA (SSU0596): D-alanine--poly(phosphoribitol) ligase subunit 1 [K03367; EC 6.1.1.13]
  dltB (SSU0597): putative activated D-alanine transport protein [K03739]
  dltC (SSU0598): D-alanyl carrier protein [K14188; EC 6.1.1.13]
  dltD (SSU0599): putative D-alanyl-lipoteichoic acid biosynthesis protein [K03740]
